EMBL GEMs Campylobacter curvus 525 92: TCA cycle
Organism: Campylobacter curvus 525 92
4 reactions and 7 genes.
The model file names no subsystems; reactions are grouped by the subsystem or pathway that their identifiers have in BiGG, VMH, KEGG or MetaCyc, so a group may be only a fragment of its pathway.

- ATP + Bicarbonate + Pyruvate -> ADP + H+ + Oxaloacetate + Phosphate in the cytosol. Pyruvate carboxylase (EC 6.4.1.1), encoded by CCVT_RS00470 or (CCVT_RS00470 and WP_011992011.1).
- NAD+ + Dihydrolipoamide -> H+ + NADH + Lipoamide in the cytosol. Pyruvate dehydrogenase (dihydrolipoamide dehydrogenase) reversible (EC 1.8.1.4), encoded by WP_009651378.1.
- Fumarate + Menaquinol 6 -> Succinate + Menaquinone 6 in the cytosol. FRD5 (EC 1.3.99.1), encoded by CCVT_RS07170 and CCVT_RS07180 and WP_009650576.1.
- L-Malate + Menaquinone 6 -> Oxaloacetate + Menaquinol 6 in the cytosol. MDH4 (EC 1.1.99.16), encoded by WP_011991883.1.

Genes: CCVT_RS07170, CCVT_RS07180, WP_009650576.1, WP_011991883.1, CCVT_RS00470, WP_011992011.1, WP_009651378.1